One subsystem of AGORA2 Enterococcus faecalis B2685, a genome-scale metabolic model of Enterococcus faecalis B2685, version 2.01: 3 reactions and 3 genes.

1. Superoxide Dismutase, EC 1.15.1.1
   2 H+ + 2 superoxide -> Hydrogen peroxide + O2  (cytosol)
   Genes: SOI_RS06475

2. hydrogen peroxide reductase (thioredoxin), EC 1.11.1.7
   Hydrogen peroxide + Reduced thioredoxin -> 2 H2O + Oxidized thioredoxin  (cytosol)
   Genes: SOI_RS11595

3. Hydrogen-Peroxide:Hydrogen-Peroxide Oxidoreductase Ec:1.11.1.6
   2 Hydrogen peroxide -> 2 H2O + O2  (cytosol)
   Genes: SOI_RS12510

Genes: SOI_RS06475, SOI_RS11595, SOI_RS12510

Subsystem: ROS detoxification